One subsystem of Pseudomonas_aeruginosa_F34365_SEED_model (liaochen1988/Source_code_for_Pseudomonas_Metabolomics_Paper), a genome-scale metabolic model of Pseudomonas aeruginosa: 19 reactions and 19 genes.
The model file names no subsystems; reactions are grouped by the subsystem or pathway that their identifiers have in BiGG, VMH, KEGG or MetaCyc, so a group may be only a fragment of its pathway.

- NAD + (S)-3-Hydroxyhexadecanoyl-CoA ⇌ NADH + H+ + 3-Oxopalmitoyl-CoA in the cytosol_0. (S)-3-Hydroxyhexadecanoyl-CoA:NAD+ oxidoreductase (EC 1.1.1.211, 1.1.1.35), encoded by ((fig|287.6616.peg.2596 or fig|287.6616.peg.2053 or fig|287.6616.peg.3606 or fig|287.6616.peg.3488 or fig|287.6616.peg.5704) and unknown gene) or (fig|287.6616.peg.3488 or fig|287.6616.peg.3606 or fig|287.6616.peg.2053 or fig|287.6616.peg.5704 or fig|287.6616.peg.2596).
- Acetyl-CoA + Myristoyl-CoA ⇌ CoA + 3-Oxopalmitoyl-CoA in the cytosol_0. myristoyl-CoA:acetylCoA C-myristoyltransferase (EC 2.3.1.155, 2.3.1.16), encoded by fig|287.6616.peg.2054 or fig|287.6616.peg.3489 or fig|287.6616.peg.1040 or fig|287.6616.peg.1593 or fig|287.6616.peg.5263 or fig|287.6616.peg.2597.
- Acetyl-CoA + Hexanoyl-CoA ⇌ CoA + 3-Oxooctanoyl-CoA in the cytosol_0. Hexanoyl-CoA:acetyl-CoA C-acyltransferase (EC 2.3.1.16), encoded by fig|287.6616.peg.5263 or fig|287.6616.peg.2597 or fig|287.6616.peg.1593 or fig|287.6616.peg.1040 or fig|287.6616.peg.3489 or fig|287.6616.peg.2054.
- NAD + (S)-Hydroxyoctanoyl-CoA ⇌ NADH + H+ + 3-Oxooctanoyl-CoA in the cytosol_0. (S)-Hydroxyoctanoyl-CoA:NAD+ oxidoreductase (EC 1.1.1.211, 1.1.1.35), encoded by (unknown gene and (fig|287.6616.peg.2596 or fig|287.6616.peg.5704 or fig|287.6616.peg.3488 or fig|287.6616.peg.2053 or fig|287.6616.peg.3606)) or (fig|287.6616.peg.5704 or fig|287.6616.peg.3488 or fig|287.6616.peg.2053 or fig|287.6616.peg.3606 or fig|287.6616.peg.2596).
- (S)-Hydroxydecanoyl-CoA ⇌ H2O + (2E)-Decenoyl-CoA in the cytosol_0. (S)-Hydroxydecanoyl-CoA hydro-lyase (EC 4.2.1.17, 4.2.1.74), encoded by fig|287.6616.peg.4294 or fig|287.6616.peg.2053 or fig|287.6616.peg.2324 or fig|287.6616.peg.5704 or fig|287.6616.peg.4743 or fig|287.6616.peg.1621 or fig|287.6616.peg.3488 or fig|287.6616.peg.2235 or fig|287.6616.peg.4053.
- (S)-3-Hydroxydodecanoyl-CoA ⇌ H2O + (2E)-Dodecenoyl-CoA in the cytosol_0. (S)-3-Hydroxydodecanoyl-CoA hydro-lyase (EC 4.2.1.17, 4.2.1.74), encoded by fig|287.6616.peg.3488 or fig|287.6616.peg.4053 or fig|287.6616.peg.2235 or fig|287.6616.peg.5704 or fig|287.6616.peg.2053 or fig|287.6616.peg.4294 or fig|287.6616.peg.2324 or fig|287.6616.peg.1621 or fig|287.6616.peg.4743.
- NAD + (S)-3-Hydroxytetradecanoyl-CoA ⇌ NADH + H+ + 3-Oxotetradecanoyl-CoA in the cytosol_0. (S)-3-Hydroxytetradecanoyl-CoA:NAD+ oxidoreductase (EC 1.1.1.211, 1.1.1.35), encoded by (unknown gene and (fig|287.6616.peg.2596 or fig|287.6616.peg.3488 or fig|287.6616.peg.3606 or fig|287.6616.peg.2053 or fig|287.6616.peg.5704)) or (fig|287.6616.peg.2596 or fig|287.6616.peg.5704 or fig|287.6616.peg.3488 or fig|287.6616.peg.3606 or fig|287.6616.peg.2053).
- Acetyl-CoA + Lauroyl-CoA ⇌ CoA + 3-Oxotetradecanoyl-CoA in the cytosol_0. Lauroyl-CoA:acetyl-CoA C-acyltransferase (EC 2.3.1.16), encoded by fig|287.6616.peg.1040 or fig|287.6616.peg.3489 or fig|287.6616.peg.2054 or fig|287.6616.peg.1593 or fig|287.6616.peg.2597 or fig|287.6616.peg.5263.
- (S)-3-Hydroxyhexadecanoyl-CoA ⇌ H2O + (2E)-Hexadecenoyl-CoA in the cytosol_0. (S)-3-Hydroxyhexadecanoyl-CoA hydro-lyase (EC 4.2.1.17, 4.2.1.74), encoded by fig|287.6616.peg.4294 or fig|287.6616.peg.2053 or fig|287.6616.peg.2324 or fig|287.6616.peg.5704 or fig|287.6616.peg.4743 or fig|287.6616.peg.1621 or fig|287.6616.peg.3488 or fig|287.6616.peg.4053 or fig|287.6616.peg.2235.
- NAD + (S)-Hydroxydecanoyl-CoA ⇌ NADH + H+ + 3-Oxodecanoyl-CoA in the cytosol_0. (S)-Hydroxydecanoyl-CoA:NAD+ oxidoreductase (EC 1.1.1.211, 1.1.1.35), encoded by (unknown gene and (fig|287.6616.peg.2596 or fig|287.6616.peg.5704 or fig|287.6616.peg.3606 or fig|287.6616.peg.2053 or fig|287.6616.peg.3488)) or (fig|287.6616.peg.2053 or fig|287.6616.peg.3606 or fig|287.6616.peg.3488 or fig|287.6616.peg.5704 or fig|287.6616.peg.2596).
- Acetyl-CoA + Octanoyl-CoA ⇌ CoA + 3-Oxodecanoyl-CoA in the cytosol_0. Octanoyl-CoA:acetyl-CoA C-acyltransferase (EC 2.3.1.16), encoded by fig|287.6616.peg.3489 or fig|287.6616.peg.2054 or fig|287.6616.peg.1040 or fig|287.6616.peg.2597 or fig|287.6616.peg.5263 or fig|287.6616.peg.1593.
- (S)-Hydroxyoctanoyl-CoA ⇌ H2O + (2E)-Octenoyl-CoA in the cytosol_0. (S)-Hydroxyoctanoyl-CoA hydro-lyase (EC 4.2.1.17, 4.2.1.74), encoded by fig|287.6616.peg.1621 or fig|287.6616.peg.4743 or fig|287.6616.peg.5704 or fig|287.6616.peg.2053 or fig|287.6616.peg.4294 or fig|287.6616.peg.2324 or fig|287.6616.peg.4053 or fig|287.6616.peg.2235 or fig|287.6616.peg.3488.
- Acetyl-CoA + Decanoyl-CoA ⇌ CoA + 3-Oxododecanoyl-CoA in the cytosol_0. Decanoyl-CoA:acetyl-CoA C-acyltransferase (EC 2.3.1.16), encoded by fig|287.6616.peg.1040 or fig|287.6616.peg.3489 or fig|287.6616.peg.2054 or fig|287.6616.peg.5263 or fig|287.6616.peg.2597 or fig|287.6616.peg.1593.
- NAD + (S)-3-Hydroxydodecanoyl-CoA ⇌ NADH + H+ + 3-Oxododecanoyl-CoA in the cytosol_0. (S)-3-Hydroxydodecanoyl-CoA:NAD+ oxidoreductase (EC 1.1.1.211, 1.1.1.35), encoded by ((fig|287.6616.peg.2596 or fig|287.6616.peg.5704 or fig|287.6616.peg.2053 or fig|287.6616.peg.3606 or fig|287.6616.peg.3488) and unknown gene) or (fig|287.6616.peg.3488 or fig|287.6616.peg.3606 or fig|287.6616.peg.2053 or fig|287.6616.peg.5704 or fig|287.6616.peg.2596).
- NAD + (S)-3-Hydroxyacyl-CoA ⇌ NADH + H+ + 3-Oxoacyl-CoA in the cytosol_0. (3S)-3-Hydroxyacyl-CoA:NAD+ oxidoreductase (EC 1.1.1.-, 1.1.1.211, 1.1.1.35), encoded by fig|287.6616.peg.2596 or fig|287.6616.peg.3606 or fig|287.6616.peg.2053 or fig|287.6616.peg.3488 or fig|287.6616.peg.5704.
- NAD + (S)-Hydroxyhexanoyl-CoA ⇌ NADH + H+ + 3-Oxohexanoyl-CoA in the cytosol_0. (S)-Hydroxyhexanoyl-CoA:NAD+ oxidoreductase (EC 1.1.1.211, 1.1.1.35), encoded by ((fig|287.6616.peg.3488 or fig|287.6616.peg.3606 or fig|287.6616.peg.2053 or fig|287.6616.peg.5704 or fig|287.6616.peg.2596) and unknown gene) or (fig|287.6616.peg.2596 or fig|287.6616.peg.5704 or fig|287.6616.peg.3488 or fig|287.6616.peg.2053 or fig|287.6616.peg.3606).
- Acetyl-CoA + Butyryl-CoA ⇌ CoA + 3-Oxohexanoyl-CoA in the cytosol_0. butanoyl CoA acetyl CoA C butanoyltransferase (EC 2.3.1.16, 2.3.1.9), encoded by (fig|287.6616.peg.1040 or fig|287.6616.peg.3489 or fig|287.6616.peg.2054 or fig|287.6616.peg.1593 or fig|287.6616.peg.5263 or fig|287.6616.peg.2597) or (fig|287.6616.peg.1450 or fig|287.6616.peg.1593 or fig|287.6616.peg.2597 or fig|287.6616.peg.1040 or fig|287.6616.peg.3203 or fig|287.6616.peg.3489).
- (S)-3-Hydroxytetradecanoyl-CoA ⇌ H2O + (2E)-Tetradecenoyl-CoA in the cytosol_0. (S)-3-Hydroxytetradecanoyl-CoA hydro-lyase (EC 4.2.1.17, 4.2.1.74), encoded by fig|287.6616.peg.3488 or fig|287.6616.peg.2235 or fig|287.6616.peg.4053 or fig|287.6616.peg.5704 or fig|287.6616.peg.2324 or fig|287.6616.peg.4294 or fig|287.6616.peg.2053 or fig|287.6616.peg.1621 or fig|287.6616.peg.4743.
- (S)-Hydroxyhexanoyl-CoA → (2E)-Hexenoyl-CoA + H2O in the cytosol_0. (S)-Hydroxyhexanoyl-CoA hydro-lyase (EC 4.2.1.-, 4.2.1.17, 4.2.1.74), encoded by unknown gene.

Subsystem: Fatty acid elongation